Microbial metabolism in diverse environments - Roseovarius phycicola (part 1 of 2)
KEGG pathway rphc01120
Organism: Roseovarius phycicola (Prokaryotes > Bacteria > Alphaproteobacteria > Roseovarius)
Derived from the reference map by orthology, which does not show that the pathway is active here.
Only part of this genome's gene assignments is listed here.
Class: Pathway map

Ethylmalonyl pathway (module M00373, complete in this genome)
Step 1: Acetyl-CoA <=> Acetoacetyl-CoA. 2 Acetyl-CoA <=> CoA + Acetoacetyl-CoA (R00238, EC 2.3.1.16, 2.3.1.9). Catalysed by acetyl-CoA C-acetyltransferase: RZ517_03580, RZ517_14320, RZ517_16215, RZ517_16785; acetyl-CoA acyltransferase: RZ517_11270.
Step 2: Acetoacetyl-CoA <=> (R)-3-Hydroxybutanoyl-CoA. (R)-3-Hydroxybutanoyl-CoA + NADP+ <=> Acetoacetyl-CoA + NADPH + H+ (R01977, EC 1.1.1.36). Catalysed by acetoacetyl-CoA reductase: phbB (RZ517_16780).
Step 3: (R)-3-Hydroxybutanoyl-CoA <=> Crotonoyl-CoA. (R)-3-Hydroxybutanoyl-CoA <=> Crotonoyl-CoA + H2O (R03027, EC 4.2.1.55). Catalysed by 3-hydroxybutyryl-CoA dehydratase: RZ517_04495.
Step 4: Crotonoyl-CoA <=> (2S)-Ethylmalonyl-CoA. (2S)-Ethylmalonyl-CoA + NADP+ <=> Crotonoyl-CoA + CO2 + NADPH + H+ (R09291, EC 1.3.1.85). Catalysed by crotonyl-CoA carboxylase/reductase: ccrA (RZ517_17435).
Step 5: (2S)-Ethylmalonyl-CoA <=> (2R)-Ethylmalonyl-CoA (R09979, EC 5.1.99.1). Catalysed by methylmalonyl-CoA/ethylmalonyl-CoA epimerase: mce (RZ517_15455).
Step 6: (2R)-Ethylmalonyl-CoA <=> (2S)-Methylsuccinyl-CoA (R09292, EC 5.4.99.63). Catalysed by ethylmalonyl-CoA mutase: RZ517_17445.
Step 7: (2S)-Methylsuccinyl-CoA <=> 2-Methylfumaryl-CoA. (2S)-Methylsuccinyl-CoA + Electron-transferring flavoprotein <=> 2-Methylfumaryl-CoA + Reduced electron-transferring flavoprotein (R09293, EC 1.3.8.12). Catalysed by (2S)-methylsuccinyl-CoA dehydrogenase: RZ517_16110.
Step 8: 2-Methylfumaryl-CoA <=> L-erythro-3-Methylmalyl-CoA. L-erythro-3-Methylmalyl-CoA <=> 2-Methylfumaryl-CoA + H2O (R05076, EC 4.2.1.148). Catalysed by 2-methylfumaryl-CoA hydratase: RZ517_01820.
Step 9: L-erythro-3-Methylmalyl-CoA <=> Propanoyl-CoA + Glyoxylate. Propanoyl-CoA + Glyoxylate <=> L-erythro-3-Methylmalyl-CoA (R00934, EC 4.1.3.24). Catalysed by malyl-CoA/(S)-citramalyl-CoA lyase: RZ517_03050.
Step 10: Glyoxylate <=> L-Malyl-CoA. L-Malyl-CoA <=> Acetyl-CoA + Glyoxylate (R00473, EC 4.1.3.24). Catalysed by malyl-CoA/(S)-citramalyl-CoA lyase: RZ517_03050.
Step 11: L-Malyl-CoA <=> (S)-Malate. L-Malyl-CoA + H2O <=> (S)-Malate + CoA (R10612, EC 3.1.2.30). Catalysed by (3S)-malyl-CoA thioesterase: RZ517_01835.
Step 12: From the product of step 9: Propanoyl-CoA <=> (S)-Methylmalonyl-CoA. ATP + Propanoyl-CoA + HCO3- <=> ADP + Orthophosphate + (S)-Methylmalonyl-CoA (R01859, EC 6.4.1.3). Catalysed by propionyl-CoA carboxylase alpha subunit: RZ517_07380; propionyl-CoA carboxylase beta subunit: RZ517_07340.
Step 13: (S)-Methylmalonyl-CoA <=> (R)-Methylmalonyl-CoA. (R)-Methylmalonyl-CoA <=> (S)-Methylmalonyl-CoA (R02765, EC 5.1.99.1). Catalysed by methylmalonyl-CoA/ethylmalonyl-CoA epimerase: mce.
Step 14: (R)-Methylmalonyl-CoA <=> Succinyl-CoA (R00833, EC 5.4.99.2). Catalysed by methylmalonyl-CoA mutase: scpA (RZ517_07400).

Pentose phosphate pathway (Pentose phosphate cycle) (module M00004, complete in this genome)
Step 1: beta-D-Glucose 6-phosphate <=> D-Glucono-1,5-lactone 6-phosphate. beta-D-Glucose 6-phosphate + NADP+ <=> D-Glucono-1,5-lactone 6-phosphate + NADPH + H+ (R02736, EC 1.1.1.363, 1.1.1.49). Catalysed by glucose-6-phosphate 1-dehydrogenase: zwf (RZ517_10840). Alternatively: beta-D-Glucose 6-phosphate + NAD+ <=> D-Glucono-1,5-lactone 6-phosphate + NADH + H+ (R10907, EC 1.1.1.363). Catalysed by glucose-6-phosphate 1-dehydrogenase: zwf.
Step 2: D-Glucono-1,5-lactone 6-phosphate <=> 6-Phospho-D-gluconate. D-Glucono-1,5-lactone 6-phosphate + H2O <=> 6-Phospho-D-gluconate (R02035, EC 3.1.1.31). Catalysed by 6-phosphogluconolactonase: pgl (RZ517_10835).
Step 3: 6-Phospho-D-gluconate <=> D-Ribulose 5-phosphate. 6-Phospho-D-gluconate + NADP+ <=> D-Ribulose 5-phosphate + CO2 + NADPH + H+ (R01528, EC 1.1.1.44). Catalysed by 6-phosphogluconate dehydrogenase: gndA (RZ517_04805). Alternatively: 6-Phospho-D-gluconate + NAD+ <=> D-Ribulose 5-phosphate + CO2 + NADH + H+ (R10221, EC 1.1.1.343). Catalysed by 6-phosphogluconate dehydrogenase: gndA.
Step 4: D-Ribulose 5-phosphate <=> D-Xylulose 5-phosphate (R01529, EC 5.1.3.1). Catalysed by ribulose-phosphate 3-epimerase: rpe (RZ517_04145).
Step 5: From the product of step 3: D-Ribulose 5-phosphate <=> D-Ribose 5-phosphate. D-Ribose 5-phosphate <=> D-Ribulose 5-phosphate (R01056, EC 5.3.1.6). Catalysed by ribose 5-phosphate isomerase A: rpiA (RZ517_01500).
Step 6: D-Ribose 5-phosphate + D-Xylulose 5-phosphate <=> Sedoheptulose 7-phosphate + D-Glyceraldehyde 3-phosphate. Sedoheptulose 7-phosphate + D-Glyceraldehyde 3-phosphate <=> D-Ribose 5-phosphate + D-Xylulose 5-phosphate (R01641, EC 2.2.1.1). Catalysed by transketolase: tkt (RZ517_09155).
Step 7: Sedoheptulose 7-phosphate + D-Glyceraldehyde 3-phosphate <=> D-Erythrose 4-phosphate + D-Fructose 6-phosphate (R08575, EC 2.2.1.2). Catalysed by transaldolase: fsa (RZ517_14735).
Step 8: D-Erythrose 4-phosphate + D-Xylulose 5-phosphate <=> D-Fructose 6-phosphate + D-Glyceraldehyde 3-phosphate. D-Fructose 6-phosphate + D-Glyceraldehyde 3-phosphate <=> D-Erythrose 4-phosphate + D-Xylulose 5-phosphate (R01067, EC 2.2.1.1). Catalysed by transketolase: tkt.
Step 9: D-Fructose 6-phosphate <=> alpha-D-Glucose 6-phosphate. alpha-D-Glucose 6-phosphate <=> D-Fructose 6-phosphate (R13199, EC 5.3.1.9). Catalysed by glucose-6-phosphate isomerase: pgi (RZ517_10830).
Step 10: alpha-D-Glucose 6-phosphate <=> beta-D-Glucose 6-phosphate (R02739, EC 5.3.1.9). Catalysed by glucose-6-phosphate isomerase: pgi.

Denitrification, nitrate => nitrogen (module M00529, complete in this genome)
Step 1: Nitrate <=> Nitrite. Nitrite + Acceptor + H2O <=> Nitrate + Reduced acceptor (R00798, EC 1.7.99.-). Catalysed by nitrate reductase (cytochrome): napA (RZ517_09380).
  Alternative to step 1: Nitrate => Nitrite. 2 Ferrocytochrome + Nitrate <=> 2 Ferricytochrome + Nitrite + H2O (R03071, EC 1.9.6.1). Catalysed by nitrate reductase (cytochrome): napA.
Step 2: Nitrite <=> Nitric oxide. Nitric oxide + H2O + Ferricytochrome c <=> Nitrite + Ferrocytochrome c + H+ (R00783, EC 1.7.2.1). Catalysed by nitrite reductase (NO-forming) / hydroxylamine reductase: RZ517_09210. Alternatively: Nitric oxide + H2O + Oxidized azurin <=> Nitrite + Reduced azurin + H+ (R00785, EC 1.7.2.1). Catalysed by nitrite reductase (NO-forming) / hydroxylamine reductase: RZ517_09210.
Step 3: Nitric oxide <=> Nitrous oxide. 2 Nitric oxide + 2 Ferrocytochrome c + 2 H+ <=> Nitrous oxide + 2 Ferricytochrome c + H2O (R00294, EC 1.7.2.5). Catalysed by nitric oxide reductase subunit B: RZ517_09255.
Step 4: Nitrous oxide <=> Nitrogen. Nitrogen + 2 Ferricytochrome c + H2O <=> Nitrous oxide + 2 Ferrocytochrome c + 2 H+ (R02804, EC 1.7.2.4). Catalysed by nitrous-oxide reductase: nosZ (RZ517_09340).

CAM (Crassulacean acid metabolism), light (module M00169, complete in this genome)
Step 1: (S)-Malate <=> Pyruvate + CO2. (S)-Malate + NADP+ <=> Pyruvate + CO2 + NADPH + H+ (R00216, EC 1.1.1.40). Catalysed by malate dehydrogenase (oxaloacetate-decarboxylating)(NADP+): RZ517_14365.
Step 2: Pyruvate <=> Phosphoenolpyruvate. ATP + Pyruvate + Orthophosphate <=> AMP + Phosphoenolpyruvate + Diphosphate (R00206, EC 2.7.9.1). Catalysed by pyruvate, orthophosphate dikinase: ppdK (RZ517_07220).

3-Hydroxypropionate bi-cycle (module M00376, partly present)
Step 1: Acetyl-CoA <=> Malonyl-CoA. ATP + Acetyl-CoA + HCO3- <=> ADP + Orthophosphate + Malonyl-CoA (R00742, EC 6.4.1.2). Catalysed by acetyl-CoA carboxylase carboxyl transferase subunit alpha: RZ517_17735; acetyl-CoA carboxylase carboxyl transferase subunit beta: accD (RZ517_03435); acetyl-CoA carboxylase biotin carboxyl carrier protein: accB (RZ517_12885).
Step 2: Malonyl-CoA <=> 3-Oxopropanoate. Reaction R00740.
Step 3: 3-Oxopropanoate <=> 3-Hydroxypropanoate. Reaction R09289.
Step 4: 3-Hydroxypropanoate <=> 3-Hydroxypropionyl-CoA. Reaction R09286.
Step 5: 3-Hydroxypropionyl-CoA <=> Propenoyl-CoA. 3-Hydroxypropionyl-CoA <=> Propenoyl-CoA + H2O (R03045, EC 4.2.1.17). Catalysed by 3-hydroxyacyl-CoA dehydrogenase / enoyl-CoA hydratase / 3-hydroxybutyryl-CoA epimerase: RZ517_14330.
Step 6: Propenoyl-CoA <=> Propanoyl-CoA. Propanoyl-CoA + NADP+ <=> Propenoyl-CoA + NADPH + H+ (R00919, EC 1.3.1.-). Catalysed by acrylyl-CoA reductase (NADPH): acuI (RZ517_12500).
Step 7: Propanoyl-CoA <=> (S)-Methylmalonyl-CoA. Reaction R01859 (RZ517_07380, RZ517_07340), as in step 12 of module M00373.
Step 8: (S)-Methylmalonyl-CoA <=> (R)-Methylmalonyl-CoA. Reaction R02765 (mce), as in step 13 of module M00373.
Step 9: (R)-Methylmalonyl-CoA <=> Succinyl-CoA. Reaction R00833 (scpA), as in step 14 of module M00373.
Step 10: Succinyl-CoA <=> Succinate. Reaction R00406.
Step 11: Succinate <=> Fumarate. Quinone + Succinate <=> Hydroquinone + Fumarate (R02164, EC 1.3.5.1). Catalysed by succinate dehydrogenase flavoprotein subunit: sdhA (RZ517_01800); succinate dehydrogenase iron-sulfur subunit: RZ517_01790; succinate dehydrogenase cytochrome b subunit: sdhC (RZ517_01810); succinate dehydrogenase membrane anchor subunit: sdhD (RZ517_01805); succinate dehydrogenase iron-sulfur subunit: RZ517_05120; succinate dehydrogenase subunit D: sdhC (RZ517_05130).
Step 12: Fumarate <=> (S)-Malate. (S)-Malate <=> Fumarate + H2O (R01082, EC 4.2.1.2). Catalysed by fumarate hydratase, class II: fumC (RZ517_09565).
Step 13: (S)-Malate <=> L-Malyl-CoA. Reaction R00406.
Step 14: L-Malyl-CoA <=> Acetyl-CoA + Glyoxylate. Reaction R00473 (RZ517_03050), as in step 10 of module M00373.
Step 15: From the product of step 6: Propanoyl-CoA <=> L-erythro-3-Methylmalyl-CoA. Reaction R00934 (RZ517_03050), as in step 9 of module M00373.
Step 16: L-erythro-3-Methylmalyl-CoA <=> 2-Methylfumaryl-CoA. Reaction R05076 (RZ517_01820), as in step 8 of module M00373.
Step 17: 2-Methylfumaryl-CoA <=> 3-Methylfumaryl-CoA. Reaction R09283.
Step 18: 3-Methylfumaryl-CoA <=> (3S)-Citramalyl-CoA. 3-Methylfumaryl-CoA + H2O <=> (3S)-Citramalyl-CoA (R09282, EC 4.2.1.153). Catalysed by 3-methylfumaryl-CoA hydratase: RZ517_17185.
Step 19: (3S)-Citramalyl-CoA <=> Acetyl-CoA + Pyruvate (R00237, EC 4.1.3.25). Catalysed by malyl-CoA/(S)-citramalyl-CoA lyase: RZ517_03050.

Reductive pentose phosphate cycle (Calvin cycle) (module M00165, partly present)
Step 1: CO2 + D-Ribulose 1,5-bisphosphate <=> 3-Phospho-D-glycerate. Reaction R00024.
Step 2: 3-Phospho-D-glycerate <=> 3-Phospho-D-glyceroyl phosphate. ATP + 3-Phospho-D-glycerate <=> ADP + 3-Phospho-D-glyceroyl phosphate (R01512, EC 2.7.2.3). Catalysed by phosphoglycerate kinase: RZ517_12705.
Step 3: 3-Phospho-D-glyceroyl phosphate <=> D-Glyceraldehyde 3-phosphate. D-Glyceraldehyde 3-phosphate + Orthophosphate + NAD+ <=> 3-Phospho-D-glyceroyl phosphate + NADH + H+ (R01061, EC 1.2.1.12). Catalysed by glyceraldehyde 3-phosphate dehydrogenase (phosphorylating): gap (RZ517_09130), gap (RZ517_09150), gap (RZ517_14215), RZ517_14270.
Step 4: D-Glyceraldehyde 3-phosphate <=> Glycerone phosphate (R01015, EC 5.3.1.1). Catalysed by triosephosphate isomerase (TIM): tpiA (RZ517_08905).
Step 5: D-Glyceraldehyde 3-phosphate + Glycerone phosphate <=> D-Fructose 1,6-bisphosphate. D-Fructose 1,6-bisphosphate <=> Glycerone phosphate + D-Glyceraldehyde 3-phosphate (R01068, EC 4.1.2.13). Catalysed by fructose-bisphosphate aldolase, class I: RZ517_12720.
Step 6: D-Fructose 1,6-bisphosphate <=> D-Fructose 6-phosphate. D-Fructose 1,6-bisphosphate + H2O <=> D-Fructose 6-phosphate + Orthophosphate (R00762, EC 3.1.3.11). Catalysed by fructose-1,6-bisphosphatase II / sedoheptulose-1,7-bisphosphatase: glpX (RZ517_14010).
Step 7: D-Fructose 6-phosphate + D-Glyceraldehyde 3-phosphate <=> D-Erythrose 4-phosphate + D-Xylulose 5-phosphate. Reaction R01067 (tkt), as in step 8 of module M00004.
Step 8: D-Erythrose 4-phosphate + Glycerone phosphate <=> Sedoheptulose 1,7-bisphosphate. Sedoheptulose 1,7-bisphosphate <=> Glycerone phosphate + D-Erythrose 4-phosphate (R01829, EC 4.1.2.13). Catalysed by fructose-bisphosphate aldolase, class I: RZ517_12720.
Step 9: From the product of step 7: D-Erythrose 4-phosphate + D-Fructose 6-phosphate <=> Sedoheptulose 7-phosphate + D-Glyceraldehyde 3-phosphate. Reaction R08575 (fsa), as in step 7 of module M00004.
Step 10: From the product of step 8: Sedoheptulose 1,7-bisphosphate <=> Sedoheptulose 7-phosphate. Sedoheptulose 1,7-bisphosphate + H2O <=> Sedoheptulose 7-phosphate + Orthophosphate (R01845, EC 3.1.3.11, 3.1.3.37). Catalysed by fructose-1,6-bisphosphatase II / sedoheptulose-1,7-bisphosphatase: glpX.
Step 11: Sedoheptulose 7-phosphate + D-Glyceraldehyde 3-phosphate <=> D-Ribose 5-phosphate + D-Xylulose 5-phosphate. Reaction R01641 (tkt), as in step 6 of module M00004.
Step 12: D-Ribose 5-phosphate <=> D-Ribulose 5-phosphate. Reaction R01056 (rpiA), as in step 5 of module M00004.
Step 13: From the product of step 11: D-Xylulose 5-phosphate <=> D-Ribulose 5-phosphate. Reaction R01529 (rpe), as in step 4 of module M00004.
Step 14: D-Ribulose 5-phosphate <=> D-Ribulose 1,5-bisphosphate. Reaction R01523.

Methylaspartate cycle (module M00740, partly present)
Step 1: Oxaloacetate + Acetyl-CoA <=> Citrate. Citrate + CoA <=> Acetyl-CoA + H2O + Oxaloacetate (R00351, EC 2.3.3.1). Catalysed by citrate synthase: gltA (RZ517_11265).
Step 2: Citrate <=> cis-Aconitate. Citrate <=> cis-Aconitate + H2O (R01325, EC 4.2.1.3). Catalysed by aconitate hydratase A / 2-methylisocitrate dehydratase: acnA (RZ517_03800).
Step 3: cis-Aconitate <=> Isocitrate. Isocitrate <=> cis-Aconitate + H2O (R01900, EC 4.2.1.3). Catalysed by aconitate hydratase A / 2-methylisocitrate dehydratase: acnA.
Step 4: Isocitrate <=> Oxalosuccinate. Isocitrate + NADP+ <=> Oxalosuccinate + NADPH + H+ (R01899, EC 1.1.1.42). Catalysed by isocitrate dehydrogenase: RZ517_15435.
Step 5: Oxalosuccinate <=> 2-Oxoglutarate. Oxalosuccinate <=> 2-Oxoglutarate + CO2 (R00268, EC 1.1.1.42). Catalysed by isocitrate dehydrogenase: RZ517_15435.
Step 6: 2-Oxoglutarate <=> L-Glutamate. L-Glutamate + NADP+ + H2O <=> 2-Oxoglutarate + Ammonia + NADPH + H+ (R00248, EC 1.4.1.13, 1.4.1.3). Catalysed by glutamate dehydrogenase (NAD(P)+): RZ517_13970; glutamate synthase (NADPH) large chain: gltB (RZ517_00480); glutamate synthase (NADPH) small chain: RZ517_00490.
Step 7: L-Glutamate <=> L-threo-3-Methylaspartate. Reaction R00262.
Step 8: L-threo-3-Methylaspartate <=> Mesaconate. Reaction R03696.
Step 9: Mesaconate <=> 2-Methylfumaryl-CoA. Reaction R10904.
Step 10: 2-Methylfumaryl-CoA <=> L-erythro-3-Methylmalyl-CoA. Reaction R05076 (RZ517_01820), as in step 8 of module M00373.
Step 11: L-erythro-3-Methylmalyl-CoA <=> Glyoxylate. Reaction R00934 (RZ517_03050), as in step 9 of module M00373.
Step 12: Glyoxylate + Acetyl-CoA <=> L-Malyl-CoA. Reaction R00473 (RZ517_03050), as in step 10 of module M00373.
Step 13: L-Malyl-CoA <=> (S)-Malate. Reaction R10612 (RZ517_01835), as in step 11 of module M00373.
Step 14: (S)-Malate <=> Oxaloacetate. (S)-Malate + NAD+ <=> Oxaloacetate + NADH + H+ (R00342, EC 1.1.1.37). Catalysed by malate dehydrogenase: mdh (RZ517_01845).

Reductive citrate cycle (Arnon-Buchanan cycle) (module M00173, partly present)
Step 1: Acetyl-CoA <=> Pyruvate. 2 Reduced ferredoxin + Acetyl-CoA + CO2 + 2 H+ <=> 2 Oxidized ferredoxin + Pyruvate + CoA (R01196, EC 1.2.7.1). Catalysed by pyruvate ferredoxin oxidoreductase alpha subunit: RZ517_07770; pyruvate ferredoxin oxidoreductase beta subunit: RZ517_07775; pyruvate ferredoxin oxidoreductase gamma subunit: RZ517_07765.
Step 2: Pyruvate <=> Phosphoenolpyruvate. Reaction R00206 (ppdK), as in step 2 of module M00169.
Step 3: Phosphoenolpyruvate <=> Oxaloacetate. Reaction R00345.
  Alternative to steps 2-3: Pyruvate <=> Oxaloacetate. ATP + Pyruvate + HCO3- <=> ADP + Orthophosphate + Oxaloacetate (R00344, EC 6.4.1.1). Catalysed by pyruvate carboxylase: pyc (RZ517_06920).
Step 4: Oxaloacetate <=> (S)-Malate. Reaction R00342 (mdh), as in step 14 of module M00740.
Step 5: (S)-Malate <=> Fumarate. Reaction R01082 (fumC), as in step 12 of module M00376.
Step 6: Fumarate <=> Succinate. Reaction R02164 (sdhA, RZ517_01790, sdhC, sdhD, RZ517_05120), as in step 11 of module M00376.
Step 7: Succinate <=> Succinyl-CoA. ATP + Succinate + CoA <=> ADP + Orthophosphate + Succinyl-CoA (R00405, EC 6.2.1.5). Catalysed by succinyl-CoA synthetase alpha subunit: sucD (RZ517_01860); succinyl-CoA synthetase beta subunit: sucC (RZ517_01855).
Step 8: Succinyl-CoA <=> 2-Oxoglutarate. Reaction R01197.
Step 9: 2-Oxoglutarate <=> Isocitrate. Isocitrate + NADP+ <=> 2-Oxoglutarate + CO2 + NADPH + H+ (R00267, EC 1.1.1.42). Catalysed by isocitrate dehydrogenase: RZ517_15435.
Step 10: Isocitrate <=> cis-Aconitate. Reaction R01900 (acnA), as in step 3 of module M00740.
Step 11: cis-Aconitate <=> Citrate. Reaction R01325 (acnA), as in step 2 of module M00740.
Step 12: Citrate <=> (3S)-Citryl-CoA. Reaction R01322.
Step 13: (3S)-Citryl-CoA <=> Oxaloacetate + Acetyl-CoA. Reaction R00354.

Formaldehyde assimilation, serine pathway (module M00346, partly present)
Step 1: Glycine <=> L-Serine. 5,10-Methylenetetrahydrofolate + Glycine + H2O <=> Tetrahydrofolate + L-Serine (R00945, EC 2.1.2.1). Catalysed by glycine hydroxymethyltransferase: RZ517_01335, glyA (RZ517_14375).
Step 2: L-Serine <=> Hydroxypyruvate. L-Serine + Glyoxylate <=> Hydroxypyruvate + Glycine (R00588, EC 2.6.1.45). Catalysed by alanine-glyoxylate transaminase / serine-glyoxylate transaminase / serine-pyruvate transaminase: RZ517_06095, RZ517_09185.
Step 3: Hydroxypyruvate <=> D-Glycerate. D-Glycerate + NAD+ <=> Hydroxypyruvate + NADH + H+ (R01388, EC 1.1.1.26, 1.1.1.81). Catalysed by glyoxylate reductase: RZ517_05895; glyoxylate/hydroxypyruvate reductase: RZ517_04255.
Step 4: D-Glycerate <=> 2-Phospho-D-glycerate. D-Glycerate + ATP <=> 2-Phospho-D-glycerate + ADP (R08572, EC 2.7.1.165). Catalysed by glycerate 2-kinase: RZ517_02055.
Step 5: 2-Phospho-D-glycerate <=> Phosphoenolpyruvate. 2-Phospho-D-glycerate <=> Phosphoenolpyruvate + H2O (R00658, EC 4.2.1.11). Catalysed by enolase 1/2/3: eno (RZ517_10820).
Step 6: Phosphoenolpyruvate <=> Oxaloacetate. Reaction R00345.
Step 7: Oxaloacetate <=> (S)-Malate. Reaction R00342 (mdh), as in step 14 of module M00740.
Step 8: (S)-Malate <=> L-Malyl-CoA. ATP + (S)-Malate + CoA <=> ADP + Orthophosphate + L-Malyl-CoA (R01256, EC 6.2.1.9). Catalysed by malate-CoA ligase subunit alpha: sucD (RZ517_09170); malate-CoA ligase subunit beta: RZ517_09175.
Step 9: L-Malyl-CoA <=> Glyoxylate. Reaction R00473 (RZ517_03050), as in step 10 of module M00373.
Step 10: Glyoxylate <=> Glycine. Reaction R00588 (RZ517_06095, RZ517_09185), as in step 2 of module M00346.

Ectoine biosynthesis, aspartate => ectoine (module M00033, partly present)
Step 1: L-Aspartate <=> 4-Phospho-L-aspartate. ATP + L-Aspartate <=> ADP + 4-Phospho-L-aspartate (R00480, EC 2.7.2.4). Catalysed by aspartate kinase: RZ517_06350.
Step 2: 4-Phospho-L-aspartate <=> L-Aspartate 4-semialdehyde. L-Aspartate 4-semialdehyde + Orthophosphate + NADP+ <=> 4-Phospho-L-aspartate + NADPH + H+ (R02291, EC 1.2.1.11). Catalysed by aspartate-semialdehyde dehydrogenase: RZ517_16980.
Step 3: L-Aspartate 4-semialdehyde <=> L-2,4-Diaminobutanoate. L-Glutamate + L-Aspartate 4-semialdehyde <=> 2-Oxoglutarate + L-2,4-Diaminobutanoate (R06977, EC 2.6.1.76). Catalysed by L-2,4-diaminobutyrate transaminase: RZ517_05455.
Step 4: L-2,4-Diaminobutanoate <=> N(gamma)-Acetyldiaminobutyrate. Reaction R06978.
Step 5: N(gamma)-Acetyldiaminobutyrate <=> Ectoine. N(gamma)-Acetyldiaminobutyrate <=> H2O + Ectoine (R06979, EC 4.2.1.108). Catalysed by L-ectoine synthase: RZ517_15570.

Dimethylsulfoniopropionate (DMSP) degradation, demethylation pathway, DMSP => methanethiol (module M00990, partly present)
Step 1: S,S-Dimethyl-beta-propiothetin <=> 3-(Methylthio)propanoate. S,S-Dimethyl-beta-propiothetin + Tetrahydrofolate <=> 3-(Methylthio)propanoate + 5-Methyltetrahydrofolate (R10333, EC 2.1.1.269). Catalysed by dimethylsulfoniopropionate demethylase: RZ517_12505.
Step 2: 3-(Methylthio)propanoate <=> 3-(Methylthio)propanoyl-CoA. ATP + 3-(Methylthio)propanoate + CoA <=> AMP + Diphosphate + 3-(Methylthio)propanoyl-CoA (R10820, EC 6.2.1.44). Catalysed by 3-(methylthio)propionyl---CoA ligase: RZ517_04140, RZ517_14345.
Step 3: 3-(Methylthio)propanoyl-CoA <=> 3-(Methylthio)acryloyl-CoA. 3-(Methylthio)propanoyl-CoA + Acceptor <=> 3-(Methylthio)acryloyl-CoA + Reduced acceptor (R11130, EC 1.3.99.41). Catalysed by 3-(methylsulfanyl)propanoyl-CoA dehydrogenase: RZ517_03260, RZ517_14300.
Step 4: 3-(Methylthio)acryloyl-CoA <=> Methanethiol + Acetaldehyde. Reaction R10936.

Further reactions
  Crotonoyl-CoA <=> (S)-3-Hydroxybutanoyl-CoA. (S)-3-Hydroxybutanoyl-CoA <=> Crotonoyl-CoA + H2O (R03026, EC 4.2.1.17). Catalysed by 3-hydroxyacyl-CoA dehydrogenase / enoyl-CoA hydratase / 3-hydroxybutyryl-CoA epimerase: RZ517_14330.
  (S)-3-Hydroxybutanoyl-CoA <=> Acetoacetyl-CoA. (S)-3-Hydroxybutanoyl-CoA + NAD+ <=> Acetoacetyl-CoA + NADH + H+ (R01975, EC 1.1.1.35). Catalysed by 3-hydroxyacyl-CoA dehydrogenase / enoyl-CoA hydratase / 3-hydroxybutyryl-CoA epimerase: RZ517_14330; 3-hydroxyacyl-CoA dehydrogenase: RZ517_07700, RZ517_11275.
  Catechol <=> 2-Hydroxymuconate semialdehyde. Catechol + Oxygen <=> 2-Hydroxymuconate semialdehyde (R00816, EC 1.13.11.2). Catalysed by catechol 2,3-dioxygenase: RZ517_17140.
  4-Methylcatechol <=> 2-Hydroxy-5-methyl-cis,cis-muconic semialdehyde. 4-Methylcatechol + Oxygen <=> 2-Hydroxy-5-methyl-cis,cis-muconic semialdehyde (R05295, EC 1.13.11.2). Catalysed by catechol 2,3-dioxygenase: RZ517_17140.
  5-Oxopentanoate <=> Glutarate. 5-Oxopentanoate + NAD+ + H2O <=> Glutarate + NADH + H+ (R02401, EC 1.2.1.20). Catalysed by succinate-semialdehyde dehydrogenase / glutarate-semialdehyde dehydrogenase: RZ517_00020.
  Glutaryl-CoA <=> Crotonoyl-CoA. Glutaryl-CoA + Electron-transferring flavoprotein <=> Crotonoyl-CoA + Reduced electron-transferring flavoprotein + CO2 (R02488, EC 1.3.8.6). Catalysed by glutaryl-CoA dehydrogenase: RZ517_10295.
  trans-Cinnamate <=> cis-3-(3-Carboxyethenyl)-3,5-cyclohexadiene-1,2-diol. trans-Cinnamate + Oxygen + NADH + H+ <=> cis-3-(3-Carboxyethenyl)-3,5-cyclohexadiene-1,2-diol + NAD+ (R06783, EC 1.14.12.19). Catalysed by 3-phenylpropionate/trans-cinnamate dioxygenase ferredoxin reductase component: RZ517_03505.
  trans-3-Hydroxycinnamate <=> trans-2,3-Dihydroxycinnamate. trans-3-Hydroxycinnamate + Oxygen + NADH + H+ <=> trans-2,3-Dihydroxycinnamate + H2O + NAD+ (R06787, EC 1.14.13.127). Catalysed by 3-(3-hydroxy-phenyl)propionate hydroxylase: RZ517_02750.
  2-(1,2-Epoxy-1,2-dihydrophenyl)acetyl-CoA <=> 2-Oxepin-2(3H)-ylideneacetyl-CoA (R09837, EC 5.3.3.18). Catalysed by 2-(1,2-epoxy-1,2-dihydrophenyl)acetyl-CoA isomerase: RZ517_11305.
  3-Oxo-5,6-dehydrosuberyl-CoA <=> 5-Carboxy-2-pentenoyl-CoA. 3-Oxo-5,6-dehydrosuberyl-CoA + CoA <=> 5-Carboxy-2-pentenoyl-CoA + Acetyl-CoA (R09839, EC 2.3.1.223). Catalysed by 2-(1,2-epoxy-1,2-dihydrophenyl)acetyl-CoA isomerase: RZ517_11305.
  5-Carboxy-2-pentenoyl-CoA <=> (3S)-3-Hydroxyadipyl-CoA. 5-Carboxy-2-pentenoyl-CoA + H2O <=> (3S)-3-Hydroxyadipyl-CoA (R06942, EC 4.2.1.17). Catalysed by 3-hydroxyacyl-CoA dehydrogenase / enoyl-CoA hydratase / 3-hydroxybutyryl-CoA epimerase: RZ517_14330.
  (3S)-3-Hydroxyadipyl-CoA <=> 3-Oxoadipyl-CoA. (3S)-3-Hydroxyadipyl-CoA + NAD+ <=> 3-Oxoadipyl-CoA + NADH + H+ (R06941, EC 1.1.1.157, 1.1.1.35). Catalysed by 3-hydroxybutyryl-CoA dehydrogenase: RZ517_16030; 3-hydroxyacyl-CoA dehydrogenase / enoyl-CoA hydratase / 3-hydroxybutyryl-CoA epimerase: RZ517_14330.
  3-Oxoadipyl-CoA <=> Succinyl-CoA. Succinyl-CoA + Acetyl-CoA <=> CoA + 3-Oxoadipyl-CoA (R00829, EC 2.3.1.16). Catalysed by acetyl-CoA acyltransferase: RZ517_11270.
  Acetyl phosphate <=> Acetyl-CoA. Acetyl-CoA + Orthophosphate <=> CoA + Acetyl phosphate (R00230, EC 2.3.1.8). Catalysed by phosphate acetyltransferase: pta (RZ517_00065).
  Acetate <=> Acetyl-CoA. ATP + Acetate + CoA <=> AMP + Diphosphate + Acetyl-CoA (R00235, EC 6.2.1.1). Catalysed by acetyl-CoA synthetase: acs (RZ517_07630), RZ517_12235.
  Formate + Tetrahydrofolate <=> 10-Formyltetrahydrofolate. Tetrahydrofolate + Formate + ATP <=> ADP + Orthophosphate + 10-Formyltetrahydrofolate (R00943, EC 6.3.4.3). Catalysed by formate--tetrahydrofolate ligase: RZ517_14610.
  10-Formyltetrahydrofolate <=> 5,10-Methenyltetrahydrofolate. 5,10-Methenyltetrahydrofolate + H2O <=> 10-Formyltetrahydrofolate + H+ (R01655, EC 3.5.4.9). Catalysed by methylenetetrahydrofolate dehydrogenase (NADP+) / methenyltetrahydrofolate cyclohydrolase: folD (RZ517_14605).
  5,10-Methenyltetrahydrofolate <=> 5,10-Methylenetetrahydrofolate. 5,10-Methylenetetrahydrofolate + NADP+ <=> 5,10-Methenyltetrahydrofolate + NADPH (R01220, EC 1.5.1.5). Catalysed by methylenetetrahydrofolate dehydrogenase (NADP+) / methenyltetrahydrofolate cyclohydrolase: folD.
  5,10-Methylenetetrahydrofolate <=> 5-Methyltetrahydrofolate. 5-Methyltetrahydrofolate + NAD+ <=> 5,10-Methylenetetrahydrofolate + NADH + H+ (R07168, EC 1.5.1.54). Catalysed by methylenetetrahydrofolate reductase (NADH): RZ517_08045, RZ517_09655, metF (RZ517_15035).
  Maleic acid <=> Fumarate (R01087, EC 5.2.1.1). Catalysed by maleate isomerase: RZ517_01385, RZ517_04335, RZ517_05420, RZ517_10995.
  (2R)-3-Sulfolactate <=> 3-Sulfopyruvate. (2R)-3-Sulfolactate + NAD+ <=> 3-Sulfopyruvate + NADH + H+ (R07136, EC 1.1.1.37). Catalysed by malate dehydrogenase: mdh.
  3-Sulfopyruvate <=> Sulfoacetaldehyde. 3-Sulfopyruvate <=> Sulfoacetaldehyde + CO2 (R05774, EC 4.1.1.79). Catalysed by sulfopyruvate decarboxylase subunit alpha: comD (RZ517_05470); sulfopyruvate decarboxylase subunit beta: comE (RZ517_05465).
  D-Galactonate <=> 2-Dehydro-3-deoxy-D-galactonate. D-Galactonate <=> 2-Dehydro-3-deoxy-D-galactonate + H2O (R03033, EC 4.2.1.6). Catalysed by galactonate dehydratase: RZ517_13300.
  5-Carboxymethyl-2-hydroxymuconate <=> 5-Carboxy-2-oxohept-3-enedioate (R04379, EC 5.3.3.10). Catalysed by 5-carboxymethyl-2-hydroxymuconate isomerase: RZ517_03095.
  Trimethylamine <=> 2-(Methylthio)ethanesulfonate. Trimethylamine + Coenzyme M <=> 2-(Methylthio)ethanesulfonate + Dimethylamine (R09124, EC 2.1.1.250). Catalysed by trimethylamine---corrinoid protein Co-methyltransferase: RZ517_00450, RZ517_02225, RZ517_04090, RZ517_06305, RZ517_10115, RZ517_11950, RZ517_13115.
  S,S-Dimethyl-beta-propiothetin <=> Dimethyl sulfide + Acrylic acid (R02574, EC 4.4.1.3). Catalysed by dimethylpropiothetin dethiomethylase: RZ517_08195, RZ517_08220, RZ517_08225; dimethylpropiothetin dethiomethylase: dddP (RZ517_16460).
  3-Oxopropanoate <=> Acetyl-CoA. 3-Oxopropanoate + CoA + NAD+ <=> Acetyl-CoA + CO2 + NADH + H+ (R00705, EC 1.2.1.18, 1.2.1.27). Catalysed by malonate-semialdehyde dehydrogenase (acetylating) / methylmalonate-semialdehyde dehydrogenase: RZ517_09100.
  3-Oxopropanoate <=> Acetyl-CoA. 3-Oxopropanoate + CoA + NADP+ <=> Acetyl-CoA + CO2 + NADPH + H+ (R00706, EC 1.2.1.18). Catalysed by malonate-semialdehyde dehydrogenase (acetylating) / methylmalonate-semialdehyde dehydrogenase: RZ517_09100.
  Oxaloacetate <=> Phosphoenolpyruvate. ATP + Oxaloacetate <=> ADP + Phosphoenolpyruvate + CO2 (R00341, EC 4.1.1.49). Catalysed by phosphoenolpyruvate carboxykinase (ATP): RZ517_16070.
  Sulfate <=> Adenylyl sulfate. ATP + Sulfate <=> Diphosphate + Adenylyl sulfate (R00529, EC 2.7.7.4). Catalysed by sulfate adenylyltransferase: RZ517_04830.
